1019.50 (emmamglass/Bacterial_Pathogens_GENRE_Database): Pyrimidine metabolism
Organism: Capnocytophaga sputigena
64 reactions and 72 genes.
The model file names no subsystems; reactions are grouped by the subsystem or pathway that their identifiers have in BiGG, VMH, KEGG or MetaCyc, so a group may be only a fragment of its pathway.
Identifiers like cspu:CGC55_11755 are KEGG genes, often of other species, which seem to stand in for this genome's matching genes.

- PPi => dCTP in the cytosol. Deoxycytidine Triphosphate:Dna Deoxynucleotidyltransferase (Dna-Directed) (EC 2.7.7.7), encoded by cspu:CGC55_11755 or cspu:CGC55_12575 or cspu:CGC55_01500 or sfu:Sfum_2789 or cspu:CGC55_09790 or cspu:CGC55_13365 or capn:CBG49_09585 or kbs:EPA93_43445 or rrz:CS378_24305 or mesp:C1M53_11155 or cpm:G5S_0724 or coc:Coch_1879 or ahk:NCTC10172_00599 or coc:Coch_0008 or mtt:Ftrac_3565 or cspu:CGC55_09225 or afi:Acife_1501 or cspu:CGC55_08230 or rrt:4535765_01477.
- dCTP + Cytidine <=> CMP + H+ + dCDP in the cytosol. dCTP:cytidine 5'-phosphotransferase (EC 2.7.1.48), encoded by cspu:CGC55_13920.
- dCMP + ATP + H+ <=> dCDP + ADP in the cytosol. Cytidylate Kinase (EC 2.7.4.14, 2.7.4.25), encoded by capn:CBG49_05075.
- Uridine + dCTP <=> H+ + UMP + dCDP in the cytosol. dCTP:uridine 5'-phosphotransferase (EC 2.7.1.48), encoded by cspu:CGC55_13920.
- UMP + ATP + H+ <=> ADP + UDP in the cytosol. Ump Kinase (EC 2.7.4.14, 2.7.4.22, 2.7.4.4), encoded by capn:CBG49_05075 or capn:CBG49_08240.
- ITP + Uridine <=> IDP + H+ + UMP in the cytosol. ITP:uridine 5'-phosphotransferase (EC 2.7.1.48), encoded by cspu:CGC55_13920.
- ITP + Cytidine <=> CMP + H+ + IDP in the cytosol. ITP:cytidine 5'-phosphotransferase (EC 2.7.1.48), encoded by cspu:CGC55_13920.
- Uridine + dUTP <=> dUDP + H+ + UMP in the cytosol. dUTP:uridine 5'-phosphotransferase (EC 2.7.1.48), encoded by cspu:CGC55_13920.
- dGTP + Uridine <=> dGDP + H+ + UMP in the cytosol. dGTP:uridine 5'-phosphotransferase (EC 2.7.1.48), encoded by cspu:CGC55_13920.
- GTP + Uridine <=> GDP + H+ + UMP in the cytosol. GTP:uridine 5'-phosphotransferase (EC 2.7.1.48), encoded by cspu:CGC55_13920.
- UTP + Uridine <=> UDP + H+ + UMP in the cytosol. UTP:uridine 5'-phosphotransferase (EC 2.7.1.48), encoded by cspu:CGC55_13920.
- Uridine + TTP <=> H+ + UMP + dTDP in the cytosol. dTTP:uridine 5'-phosphotransferase (EC 2.7.1.48), encoded by cspu:CGC55_13920.
- ATP + Uridine <=> ADP + H+ + UMP in the cytosol. ATP:uridine 5'-phosphotransferase (EC 2.7.1.48), encoded by cspu:CGC55_13920 or tlt:OCC_10494.
- dATP + Uridine <=> H+ + UMP + dADP in the cytosol. dATP:uridine 5'-phosphotransferase (EC 2.7.1.48), encoded by cspu:CGC55_13920.
- H2O + UMP => Phosphate + Uridine in the cytosol. Rxnqt-4150 (EC 3.1.3.5), encoded by ibu:IB211_02953c or rai:RA0C_0648 or cspu:CGC55_03850 or mdv:C5Q96_06450 or cspu:CGC55_02205.
- Cytidine + H2O + H+ <=> Uridine + NH3 in the cytosol. Cytidine Deaminase (EC 3.5.4.5), encoded by cspu:CGC55_00390.
- Phosphate + Uridine <=> Uracil + Ribose 1-phosphate in the cytosol. Uridine:Phosphate Alpha-D-Ribosyltransferase (EC 2.4.2.2, 2.4.2.3), encoded by cspu:CGC55_02920.
- Uracil + PRPP => PPi + H+ + UMP in the cytosol. UMP diphosphorylase (EC 2.4.2.9), encoded by cspu:CGC55_01345 or cspu:CGC55_02565 or cspu:CGC55_08475.
- Phosphate + Deoxyuridine <=> deoxyribose-1-phosphate + Uracil in the cytosol. deoxyuridine:orthophosphate 2-deoxy-D-ribosyltransferase (EC 2.4.2.1, 2.4.2.23, 2.4.2.3), encoded by cspu:CGC55_02920 or cspu:CGC55_14105.
- Hydrouracil + NAD <=> NADH + H+ + Uracil in the cytosol. 5,6-Dihydrouracil:NAD+ oxidoreductase (EC 1.3.1.1), encoded by hals:D7D81_09710.
- dATP + Cytidine <=> dADP + CMP + H+ in the cytosol. dATP:cytidine 5'-phosphotransferase (EC 2.7.1.48), encoded by cspu:CGC55_13920.
- TTP + Cytidine <=> dTDP + CMP + H+ in the cytosol. dTTP:cytidine 5'-phosphotransferase (EC 2.7.1.48), encoded by cspu:CGC55_13920.
- ATP + dTDP <=> ADP + TTP in the cytosol. Dtdp Phosphotransferase (EC 2.7.4.6), encoded by capn:CBG49_02945.
- dGTP + Cytidine <=> CMP + H+ + dGDP in the cytosol. dGTP:cytidine 5'-phosphotransferase (EC 2.7.1.48), encoded by cspu:CGC55_13920.
- dUTP + Cytidine <=> CMP + H+ + dUDP in the cytosol. dUTP:cytidine 5'-phosphotransferase (EC 2.7.1.48), encoded by cspu:CGC55_13920.
- ATP + dUDP <=> ADP + dUTP in the cytosol. Dudp Phosphotransferase (EC 2.7.4.6), encoded by capn:CBG49_02945.
- dUTP + H2O => dUMP + PPi + 2 H+ in the cytosol. Dutp Pyrophosphatase (EC 3.6.1.19, 3.6.1.23), encoded by cspu:CGC55_01320 or capn:CBG49_13380 or hhm:BN341_17650 or cspu:CGC55_10650.
- H2O + H+ + dCMP <=> NH3 + dUMP in the cytosol. Dcmp Aminohydrolase (EC 3.5.4.12), encoded by capn:CBG49_12250.
- H2O + dUMP => Phosphate + Deoxyuridine in the cytosol. 5'-Nucleotidase (Dump) (EC 3.1.3.5), encoded by ibu:IB211_02953c or rai:RA0C_0648 or cspu:CGC55_03850 or mdv:C5Q96_06450 or cspu:CGC55_02205.
- Deoxycytidine + H2O + H+ <=> Deoxyuridine + NH3 in the cytosol. Deoxycytidine aminohydrolase (EC 3.5.4.14, 3.5.4.5), encoded by cspu:CGC55_00390.
- ATP + Deoxyuridine <=> ADP + H+ + dUMP in the cytosol. ATP:deoxyuridine 5'-phosphotransferase (EC 2.7.1.21), encoded by cspu:CGC55_11410.
- 5-10-Methylenetetrahydrofolate + dUMP => dTMP + Dihydrofolate in the cytosol. 5,10-Methylenetetrahydrofolate:dUMP C-methyltransferase (EC 2.1.1.45), encoded by cspu:CGC55_10225.
- dTMP + H2O => Thymidine + Phosphate in the cytosol. 5'-nucleotidase (dTMP) (EC 3.1.3.35, 3.1.3.5), encoded by ibu:IB211_02953c or rai:RA0C_0648 or cspu:CGC55_03850 or mdv:C5Q96_06450 or cspu:CGC55_02205.
- Thymidine + ATP <=> dTMP + ADP + H+ in the cytosol. ATP:thymidine 5'-phosphotransferase (EC 2.7.1.21), encoded by cspu:CGC55_11410.
- UDP + trdrd <=> H2O + dUDP + trdox in the cytosol. 2'-Deoxyuridine 5'-diphosphate:oxidized-thioredoxin (EC 1.17.4.1), encoded by cspu:CGC55_10860 or capn:CBG49_10245.
- trdox + NADPH + H+ <=> trdrd + NADP in the cytosol. Thioredoxin Reductase (Nadph) (EC 1.6.4.5, 1.8.1.9), encoded by git:C6V83_10585 or cspu:CGC55_03835 or bug:BC1001_1598 or dpb:BABL1_gene_827 or cspu:CGC55_01480 or sphz:E3D81_00260.
- CDP + trdrd <=> H2O + dCDP + trdox in the cytosol. 2'-Deoxycytidine diphosphate:oxidized-thioredoxin 2'-oxidoreductase (EC 1.17.4.1), encoded by cspu:CGC55_10860 or capn:CBG49_10245.
- ATP + dCDP <=> ADP + dCTP in the cytosol. Dcdp Phosphotransferase (EC 2.7.4.6), encoded by capn:CBG49_02945.
- PPi => TTP in the cytosol. Deoxythymidine Triphosphate:Dna Deoxynucleotidyltransferase (Dna-Directed) (EC 2.7.7.7), encoded by cspu:CGC55_11755 or cspu:CGC55_12575 or cspu:CGC55_01500 or sfu:Sfum_2789 or cspu:CGC55_09790 or cspu:CGC55_13365 or capn:CBG49_09585 or kbs:EPA93_43445 or rrz:CS378_24305 or mesp:C1M53_11155 or cpm:G5S_0724 or coc:Coch_1879 or ahk:NCTC10172_00599 or coc:Coch_0008 or mtt:Ftrac_3565 or cspu:CGC55_09225 or afi:Acife_1501 or cspu:CGC55_08230 or rrt:4535765_01477.
- CMP + H2O <=> Cytosine + alpha-D-Ribose 5-phosphate in the cytosol. Cytidine-5'-Monophosphate Phosphoribohydrolase (EC 3.2.2.10), encoded by mec:Q7C_2179.
- PPi => UTP in the cytosol. UTP:RNA uridylyltransferase (EC 2.7.7.48, 2.7.7.52, 2.7.7.6), encoded by cspu:CGC55_09645 or cspu:CGC55_12035 or fin:KQS_06765 or cspu:CGC55_06120 or pdt:Prede_0214 or coo:CCU_27490.
- L-Glutamine + UTP + H2O + ATP => ADP + Phosphate + L-Glutamate + CTP + 2 H+ in the cytosol. CTP synthase (EC 6.3.4.2), encoded by capn:CBG49_08415.
- ATP + CDP <=> ADP + CTP in the cytosol. ATP:CDP phosphotransferase (EC 2.7.4.6), encoded by capn:CBG49_02945.
- ATP + NH3 + UTP => ADP + Phosphate + CTP + 2 H+ in the cytosol. Utp:Ammonia Ligase (Adp-Forming) (EC 6.3.4.2), encoded by capn:CBG49_08415.
- UTP + Cytidine <=> UDP + CMP + H+ in the cytosol. UTP:cytidine 5'-phosphotransferase (EC 2.7.1.48), encoded by cspu:CGC55_13920.
- ATP + UDP <=> ADP + UTP in the cytosol. ATP:UDP phosphotransferase (EC 2.7.4.6), encoded by capn:CBG49_02945.
- PPi => CTP in the cytosol. Ctp:Rna Cytidylyltransferase (Dna-Directed) (EC 2.7.7.48, 2.7.7.6), encoded by cspu:CGC55_09645 or cspu:CGC55_12035 or fin:KQS_06765 or cspu:CGC55_06120 or pdt:Prede_0214 or coo:CCU_27490.
- ATP + CMP + H+ <=> CDP + ADP in the cytosol. Cytidylate Kinase (EC 2.7.4.14, 2.7.4.25), encoded by capn:CBG49_05075.
- Orotidylic acid + PPi + H+ <=> PRPP + Orotate in the cytosol. OPRT (EC 2.4.2.10), encoded by cspu:CGC55_01755.
- S-Dihydroorotate + Chinone <=> Orotate + Quinol in the cytosol. (S)-dihydroorotate:quinone oxidoreductase (EC 1.3.5.2), encoded by cspu:CGC55_02035.
- H2O + 2 ATP + L-Glutamine + H2CO3 => Carbamoylphosphate + 2 ADP + Phosphate + L-Glutamate + 2 H+ in the cytosol. CARBPSYN-RXN (EC 6.3.5.5), encoded by haxi:HAALTHF_04080n or capn:CBG49_13280 or capf:FOC45_08030.
- L-Aspartate + Carbamoylphosphate => Phosphate + H+ + N-Carbamoyl-L-aspartate in the cytosol. ASPCARBTRANS-RXN (EC 2.1.3.2), encoded by cspu:CGC55_12440.
- N-Carbamoyl-L-aspartate + H+ <=> H2O + S-Dihydroorotate in the cytosol. Dihydroorotase (EC 3.5.2.3), encoded by cspu:CGC55_06790 or cspu:CGC55_03255.
- 2'-Deoxy-5-hydroxymethylcytidine-5'-diphosphate + ATP <=> 2'-Deoxy-5-hydroxymethylcytidine-5'-triphosphate + ADP in the cytosol. Atp:2'-Deoxy-5-Hydroxymethylcytidine-5'-Diphosphate Phosphotransferase (EC 2.7.4.6), encoded by capn:CBG49_02945.
- H2O + CMP => Phosphate + Cytidine in the cytosol. Cytidine-5'-Monophosphate Phosphohydrolase (EC 3.1.3.5, 3.1.3.91), encoded by ibu:IB211_02953c or rai:RA0C_0648 or cspu:CGC55_03850 or mdv:C5Q96_06450 or cspu:CGC55_02205.
- ATP + Cytidine <=> ADP + CMP + H+ in the cytosol. ATP:cytidine 5'-phosphotransferase (EC 2.7.1.-, 2.7.1.213, 2.7.1.48), encoded by cspu:CGC55_13920 or tlt:OCC_10494.
- GTP + Cytidine <=> GDP + CMP + H+ in the cytosol. GTP:cytidine 5'-phosphotransferase (EC 2.7.1.-, 2.7.1.48), encoded by cspu:CGC55_13920.
- Hydracrylic acid + NADP <=> 3-Oxopropanoate + NADPH + H+ in the cytosol. 3-Hydroxypropionate:Nadp+ Oxidoreductase (EC 1.1.1.-, 1.1.1.298), encoded by capn:CBG49_14990.
- Phosphate => UDP in the cytosol. Polyribonucleotide:Phosphate Uridylyltransferase (EC 2.7.7.8), encoded by plm:Plim_0380 or cspu:CGC55_04340.
- Phosphate => CDP in the cytosol. Polyribonucleotide:Phosphate Cytidylyltransferase (EC 2.7.7.8), encoded by plm:Plim_0380 or cspu:CGC55_04340.
- Dihydrothymine + NAD <=> Thymine + NADH + H+ in the cytosol. 5,6-Dihydrothymine:NAD+ oxidoreductase (EC 1.3.1.1), encoded by hals:D7D81_09710.
- H+ + Orotidylic acid => CO2 + UMP in the cytosol. ODCase (EC 4.1.1.23), encoded by cspu:CGC55_02825.
- ATP + Deoxycytidine <=> ADP + H+ + dCMP in the cytosol. ATP:deoxycitidine 5'-phosphotransferase (EC 2.7.1.145, 2.7.1.74), encoded by cspu:CGC55_13340 or tlt:OCC_10494.
- H2O + dCMP => Phosphate + Deoxycytidine in the cytosol. 5'-Nucleotidase (Dcmp) (EC 3.1.3.-, 3.1.3.5), encoded by ibu:IB211_02953c or rai:RA0C_0648 or cspu:CGC55_03850 or mdv:C5Q96_06450 or cspu:CGC55_02205.